Reactions with no subsystem in Mus musculus (part 1 of 6)
Subsystem of Mus musculus (SchroederLabWSU/ecMMU1868-TPS), a genome-scale metabolic model of Mus musculus. It holds 2036 reactions and 1850 genes.

1. (R)-3-Hydroxybutanoate transport via H+ symport, prec
   (R)-3-Hydroxybutyrate [extracellular] + H+ [extracellular] → (R)-3-Hydroxybutyrate [presynaptic cytoplasm] + H+ [presynaptic cytoplasm]

2. usage_prot_A0A023J5X5
   prot_pool → prot_A0A023J5X5  (cytoplasm)
   Genes: mt-Cytb

3. usage_prot_A0A023J5X7
   prot_pool → prot_A0A023J5X7  (cytoplasm)
   Genes: mt-Nd4

4. usage_prot_A0A023J5X8
   prot_pool → prot_A0A023J5X8  (cytoplasm)
   Genes: mt-Nd2

5. usage_prot_A0A023J5Y1
   prot_pool → prot_A0A023J5Y1  (cytoplasm)
   Genes: mt-Co2

6. usage_prot_A0A023J5Y7
   prot_pool → prot_A0A023J5Y7  (cytoplasm)
   Genes: mt-Nd3

7. usage_prot_A0A023J5Z3
   prot_pool → prot_A0A023J5Z3  (cytoplasm)
   Genes: mt-Nd6

8. usage_prot_A0A023J5Z6
   prot_pool → prot_A0A023J5Z6  (cytoplasm)
   Genes: mt-Nd1

9. usage_prot_A0A023J612
   prot_pool → prot_A0A023J612  (cytoplasm)
   Genes: mt-Co1

10. usage_prot_A0A023J622
   prot_pool → prot_A0A023J622  (cytoplasm)
   Genes: mt-Co3

11. usage_prot_A0A068BEQ2
   prot_pool → prot_A0A068BEQ2  (cytoplasm)
   Genes: Hsd17b8

12. 3-oxoacyl-[acyl-carrier-protein] reductase (n-C10:0)
   3-Oxodecanoyl-[acyl-carrier protein] + H+ + NADPH + 0.384548 prot_A0A068BEQ2 + 0.217593 prot_D3Z6C4 → (R)-3-Hydroxydecanoyl-[acyl-carrier protein] + NADP+  (cytoplasm)
   Genes: Cbr4 and Hsd17b8
   KEGG R04534

13. 3-hydroxyacyl-[acyl-carrier-protein] dehydratase (n-C10:0)
   (R)-3-Hydroxydecanoyl-[acyl-carrier protein] + 0.137239 prot_A0A0U1RNJ1 → H2O + Trans-Dec-2-enoyl-[acyl-carrier protein]  (cytoplasm)
   Genes: Fasn
   KEGG R04535

14. 3-hydroxyacyl-[acyl-carrier-protein] dehydratase (n-C10:0) (reversible)
   H2O + 0.137239 prot_A0A0U1RNJ1 + Trans-Dec-2-enoyl-[acyl-carrier protein] → (R)-3-Hydroxydecanoyl-[acyl-carrier protein]  (cytoplasm)
   Genes: Fasn
   KEGG R04535

15. 3-hydroxyacyl-[acyl-carrier-protein] dehydratase (n-C10:0)
   (R)-3-Hydroxydecanoyl-[acyl-carrier protein] → H2O + Trans-Dec-2-enoyl-[acyl-carrier protein]  (cytoplasm)
   Genes: Htd2
   KEGG R04535

16. 3-hydroxyacyl-[acyl-carrier-protein] dehydratase (n-C10:0) (reversible)
   H2O + Trans-Dec-2-enoyl-[acyl-carrier protein] → (R)-3-Hydroxydecanoyl-[acyl-carrier protein]  (cytoplasm)
   Genes: Htd2
   KEGG R04535

17. 3-oxoacyl-[acyl-carrier-protein] reductase (n-C10:0) (reversible)
   (R)-3-Hydroxydecanoyl-[acyl-carrier protein] + NADP+ + 0.137239 prot_A0A0U1RNJ1 → 3-Oxodecanoyl-[acyl-carrier protein] + H+ + NADPH  (cytoplasm)
   Genes: Fasn
   KEGG R04534

18. 3-oxoacyl-[acyl-carrier-protein] reductase (n-C10:0)
   3-Oxodecanoyl-[acyl-carrier protein] + H+ + NADPH + 0.137239 prot_A0A0U1RNJ1 → (R)-3-Hydroxydecanoyl-[acyl-carrier protein] + NADP+  (cytoplasm)
   Genes: Fasn
   KEGG R04534

19. 3-oxoacyl-[acyl-carrier-protein] reductase (n-C10:0) (reversible)
   (R)-3-Hydroxydecanoyl-[acyl-carrier protein] + NADP+ + 0.951932 prot_A0A068BEQ2 + 0.538642 prot_D3Z6C4 → 3-Oxodecanoyl-[acyl-carrier protein] + H+ + NADPH  (cytoplasm)
   Genes: Cbr4 and Hsd17b8
   KEGG R04534

20. Decanoyl acyl carrier proteinmalonyl CoA C acyltransferase
   H+ + NADH + 0.137239 prot_A0A0U1RNJ1 + Trans-Dec-2-enoyl-[acyl-carrier protein] → Decanoyl-ACP (n-C10:0ACP) + NAD+  (cytoplasm)
   Genes: Fasn
   KEGG R04961

21. 3-oxoacyl-[acyl-carrier-protein] synthase (n-C12:0)
   Decanoyl-ACP (n-C10:0ACP) + Malonyl-[acyl-carrier protein] + 945.236 prot_A0A0U1RNJ1 → 3-Oxododecanoyl-[acyl-carrier protein] + Acyl carrier protein + CO2  (cytoplasm)
   Genes: Fasn
   KEGG R04963

22. 3-oxoacyl-[acyl-carrier-protein] reductase (n-C12:0)
   3-Oxododecanoyl-[acyl-carrier protein] + H+ + NADPH + 0.137239 prot_A0A0U1RNJ1 → (R)-3-Hydroxydodecanoyl-[acyl-carrier protein] + NADP+  (cytoplasm)
   Genes: Fasn
   KEGG R04964

23. 3-hydroxyacyl-[acyl-carrier-protein] dehydratase (n-C12:0)
   (R)-3-Hydroxydodecanoyl-[acyl-carrier protein] + 0.137239 prot_A0A0U1RNJ1 → H2O + Trans-Dodec-2-enoyl-[acyl-carrier protein]  (cytoplasm)
   Genes: Fasn
   KEGG R04965

24. 3-hydroxyacyl-[acyl-carrier-protein] dehydratase (n-C12:0) (reversible)
   H2O + 0.137239 prot_A0A0U1RNJ1 + Trans-Dodec-2-enoyl-[acyl-carrier protein] → (R)-3-Hydroxydodecanoyl-[acyl-carrier protein]  (cytoplasm)
   Genes: Fasn
   KEGG R04965

25. 3-hydroxyacyl-[acyl-carrier-protein] dehydratase (n-C12:0)
   (R)-3-Hydroxydodecanoyl-[acyl-carrier protein] → H2O + Trans-Dodec-2-enoyl-[acyl-carrier protein]  (cytoplasm)
   Genes: Htd2
   KEGG R04965

26. 3-hydroxyacyl-[acyl-carrier-protein] dehydratase (n-C12:0) (reversible)
   H2O + Trans-Dodec-2-enoyl-[acyl-carrier protein] → (R)-3-Hydroxydodecanoyl-[acyl-carrier protein]  (cytoplasm)
   Genes: Htd2
   KEGG R04965

27. 3-oxoacyl-[acyl-carrier-protein] reductase (n-C12:0) (reversible)
   (R)-3-Hydroxydodecanoyl-[acyl-carrier protein] + NADP+ + 0.137239 prot_A0A0U1RNJ1 → 3-Oxododecanoyl-[acyl-carrier protein] + H+ + NADPH  (cytoplasm)
   Genes: Fasn
   KEGG R04964

28. 3-oxoacyl-[acyl-carrier-protein] reductase (n-C12:0)
   3-Oxododecanoyl-[acyl-carrier protein] + H+ + NADPH + 0.384548 prot_A0A068BEQ2 + 0.217593 prot_D3Z6C4 → (R)-3-Hydroxydodecanoyl-[acyl-carrier protein] + NADP+  (cytoplasm)
   Genes: Cbr4 and Hsd17b8
   KEGG R04964

29. 3-oxoacyl-[acyl-carrier-protein] reductase (n-C12:0) (reversible)
   (R)-3-Hydroxydodecanoyl-[acyl-carrier protein] + NADP+ + 0.951932 prot_A0A068BEQ2 + 0.538642 prot_D3Z6C4 → 3-Oxododecanoyl-[acyl-carrier protein] + H+ + NADPH  (cytoplasm)
   Genes: Cbr4 and Hsd17b8
   KEGG R04964

30. Enoyl-[acyl-carrier-protein] reductase (NADPH) (n-C12:0)
   H+ + NADPH + 0.137239 prot_A0A0U1RNJ1 + Trans-Dodec-2-enoyl-[acyl-carrier protein] → Dodecanoyl-ACP (n-C12:0ACP) + NADP+  (cytoplasm)
   Genes: Fasn
   KEGG R04725

31. 3-oxoacyl-[acyl-carrier-protein] synthase (n-C14:0)
   Dodecanoyl-ACP (n-C12:0ACP) + Malonyl-[acyl-carrier protein] + 945.236 prot_A0A0U1RNJ1 → 3-Oxotetradecanoyl-[acyl-carrier protein] + Acyl carrier protein + CO2  (cytoplasm)
   Genes: Fasn
   KEGG R04726

32. 3-oxoacyl-[acyl-carrier-protein] reductase (n-C14:0)
   3-Oxotetradecanoyl-[acyl-carrier protein] + H+ + NADPH + 0.137239 prot_A0A0U1RNJ1 → (R)-3-Hydroxytetradecanoyl-[acyl-carrier protein] + NADP+  (cytoplasm)
   Genes: Fasn
   KEGG R04566

33. 3-hydroxyacyl-[acyl-carrier-protein] dehydratase (n-C14:0)
   (R)-3-Hydroxytetradecanoyl-[acyl-carrier protein] + 0.137239 prot_A0A0U1RNJ1 → H2O + Trans-Tetradec-2-enoyl-[acyl-carrier protein]  (cytoplasm)
   Genes: Fasn
   KEGG R04568

34. 3-hydroxyacyl-[acyl-carrier-protein] dehydratase (n-C14:0) (reversible)
   H2O + 0.137239 prot_A0A0U1RNJ1 + Trans-Tetradec-2-enoyl-[acyl-carrier protein] → (R)-3-Hydroxytetradecanoyl-[acyl-carrier protein]  (cytoplasm)
   Genes: Fasn
   KEGG R04568

35. 3-hydroxyacyl-[acyl-carrier-protein] dehydratase (n-C14:0)
   (R)-3-Hydroxytetradecanoyl-[acyl-carrier protein] → H2O + Trans-Tetradec-2-enoyl-[acyl-carrier protein]  (cytoplasm)
   Genes: Htd2
   KEGG R04568

36. 3-hydroxyacyl-[acyl-carrier-protein] dehydratase (n-C14:0) (reversible)
   H2O + Trans-Tetradec-2-enoyl-[acyl-carrier protein] → (R)-3-Hydroxytetradecanoyl-[acyl-carrier protein]  (cytoplasm)
   Genes: Htd2
   KEGG R04568

37. 3-oxoacyl-[acyl-carrier-protein] reductase (n-C14:0) (reversible)
   (R)-3-Hydroxytetradecanoyl-[acyl-carrier protein] + NADP+ + 0.137239 prot_A0A0U1RNJ1 → 3-Oxotetradecanoyl-[acyl-carrier protein] + H+ + NADPH  (cytoplasm)
   Genes: Fasn
   KEGG R04566

38. 3-oxoacyl-[acyl-carrier-protein] reductase (n-C14:0)
   3-Oxotetradecanoyl-[acyl-carrier protein] + H+ + NADPH + 0.384548 prot_A0A068BEQ2 + 0.217593 prot_D3Z6C4 → (R)-3-Hydroxytetradecanoyl-[acyl-carrier protein] + NADP+  (cytoplasm)
   Genes: Cbr4 and Hsd17b8
   KEGG R04566

39. 3-oxoacyl-[acyl-carrier-protein] reductase (n-C14:0) (reversible)
   (R)-3-Hydroxytetradecanoyl-[acyl-carrier protein] + NADP+ + 0.951932 prot_A0A068BEQ2 + 0.538642 prot_D3Z6C4 → 3-Oxotetradecanoyl-[acyl-carrier protein] + H+ + NADPH  (cytoplasm)
   Genes: Cbr4 and Hsd17b8
   KEGG R04566

40. Tetradecanoyl-[acp] synthesis
   H+ + NADH + 0.137239 prot_A0A0U1RNJ1 + Trans-Tetradec-2-enoyl-[acyl-carrier protein] → Myristoyl-ACP (n-C14:0ACP) + NAD+  (cytoplasm)
   Genes: Fasn
   KEGG R04966

41. Tetradecanoyl acyl carrier proteinmalonyl acyl carrier protein C acyltransferase
   Malonyl-[acyl-carrier protein] + Myristoyl-ACP (n-C14:0ACP) + 945.236 prot_A0A0U1RNJ1 → 3-Oxohexadecanoyl-[acyl-carrier protein] + Acyl carrier protein + CO2  (cytoplasm)
   Genes: Fasn
   KEGG R04968

42. 3-oxoacyl-[acyl-carrier-protein] reductase (n-C16:0)
   3-Oxohexadecanoyl-[acyl-carrier protein] + H+ + NADPH + 0.137239 prot_A0A0U1RNJ1 → R-3-hydroxypalmitoyl-[acyl-carrier protein] + NADP+  (cytoplasm)
   Genes: Fasn
   KEGG R04543

43. 3-hydroxyacyl-[acyl-carrier-protein] dehydratase (n-C16:0)
   R-3-hydroxypalmitoyl-[acyl-carrier protein] + 0.137239 prot_A0A0U1RNJ1 → H2O + Trans-Hexadec-2-enoyl-[acyl-carrier protein]  (cytoplasm)
   Genes: Fasn
   KEGG R04544

44. 3-hydroxyacyl-[acyl-carrier-protein] dehydratase (n-C16:0) (reversible)
   H2O + 0.137239 prot_A0A0U1RNJ1 + Trans-Hexadec-2-enoyl-[acyl-carrier protein] → R-3-hydroxypalmitoyl-[acyl-carrier protein]  (cytoplasm)
   Genes: Fasn
   KEGG R04544

45. 3-hydroxyacyl-[acyl-carrier-protein] dehydratase (n-C16:0)
   R-3-hydroxypalmitoyl-[acyl-carrier protein] → H2O + Trans-Hexadec-2-enoyl-[acyl-carrier protein]  (cytoplasm)
   Genes: Htd2
   KEGG R04544

46. 3-hydroxyacyl-[acyl-carrier-protein] dehydratase (n-C16:0) (reversible)
   H2O + Trans-Hexadec-2-enoyl-[acyl-carrier protein] → R-3-hydroxypalmitoyl-[acyl-carrier protein]  (cytoplasm)
   Genes: Htd2
   KEGG R04544

47. 3-oxoacyl-[acyl-carrier-protein] reductase (n-C16:0) (reversible)
   R-3-hydroxypalmitoyl-[acyl-carrier protein] + NADP+ + 0.137239 prot_A0A0U1RNJ1 → 3-Oxohexadecanoyl-[acyl-carrier protein] + H+ + NADPH  (cytoplasm)
   Genes: Fasn
   KEGG R04543

48. 3-oxoacyl-[acyl-carrier-protein] reductase (n-C16:0)
   3-Oxohexadecanoyl-[acyl-carrier protein] + H+ + NADPH + 0.384548 prot_A0A068BEQ2 + 0.217593 prot_D3Z6C4 → R-3-hydroxypalmitoyl-[acyl-carrier protein] + NADP+  (cytoplasm)
   Genes: Cbr4 and Hsd17b8
   KEGG R04543

49. 3-oxoacyl-[acyl-carrier-protein] reductase (n-C16:0) (reversible)
   R-3-hydroxypalmitoyl-[acyl-carrier protein] + NADP+ + 0.951932 prot_A0A068BEQ2 + 0.538642 prot_D3Z6C4 → 3-Oxohexadecanoyl-[acyl-carrier protein] + H+ + NADPH  (cytoplasm)
   Genes: Cbr4 and Hsd17b8
   KEGG R04543

50. hexadecanoyl-[acp]:NADP+ trans-2-oxidoreductase
   H+ + NADPH + 0.137239 prot_A0A0U1RNJ1 + Trans-Hexadec-2-enoyl-[acyl-carrier protein] → NADP+ + Palmitoyl-ACP (n-C16:0ACP)  (cytoplasm)
   Genes: Fasn
   KEGG R04970

51. hexadecanoyl-[acp]:NADP+ trans-2-oxidoreductase
   H+ + NADPH + Oxygen + Palmitoyl-ACP (n-C16:0ACP) + 0.912804 prot_standard → 2 H2O + Hexadecenoyl-[acyl-carrier protein] + NADP+  (cytoplasm)
   KEGG R08161

52. Fatty-acyl-ACP hydrolase, EC 3.1.2.14
   H2O + Hexadecenoyl-[acyl-carrier protein] + 0.912804 prot_standard → Acyl carrier protein + H+ + Hexadecenoate (N-C16:1)  (cytoplasm)
   KEGG R08162

53. Acetyl-CoA ACP transacylase, EC 2.3.1.-, 2.3.1.179, 2.3.1.180
   Acyl carrier protein + Acetyl Coenzyme A + 0.137239 prot_A0A0U1RNJ1 → Acetyl-ACP + CoA  (cytoplasm)
   Genes: Fasn
   Rhea 41791; KEGG R01624

54. Beta-ketoacyl-ACP synthase
   Acetyl-ACP + Malonyl-[acyl-carrier protein] + 945.236 prot_A0A0U1RNJ1 → Acyl carrier protein + Acetoacetyl-ACP + CO2  (cytoplasm)
   Genes: Fasn
   KEGG R04355

55. Malonyl-CoA-ACP transacylase, EC 2.3.1.39, 2.3.1.85
   Acyl carrier protein + H+ + Malonyl Coenzyme A + 0.137239 prot_A0A0U1RNJ1 → CoA + Malonyl-[acyl-carrier protein]  (cytoplasm)
   Genes: Fasn
   Rhea 41795; KEGG R01626

56. 3-oxoacyl-[acyl-carrier-protein] synthase (n-C10:0)
   Malonyl-[acyl-carrier protein] + Octanoyl-ACP (n-C8:0ACP) + 945.236 prot_A0A0U1RNJ1 → 3-Oxodecanoyl-[acyl-carrier protein] + Acyl carrier protein + CO2  (cytoplasm)
   Genes: Fasn
   KEGG R04960

57. 3-oxoacyl-[acyl-carrier-protein] synthase (n-C10:0)
   Malonyl-[acyl-carrier protein] + Octanoyl-ACP (n-C8:0ACP) + 168.903 prot_Q148P2 → 3-Oxodecanoyl-[acyl-carrier protein] + Acyl carrier protein + CO2  (cytoplasm)
   Genes: Oxsm
   KEGG R04960

58. 3-oxoacyl-[acyl-carrier-protein] synthase (n-C12:0)
   Decanoyl-ACP (n-C10:0ACP) + Malonyl-[acyl-carrier protein] + 168.903 prot_Q148P2 → 3-Oxododecanoyl-[acyl-carrier protein] + Acyl carrier protein + CO2  (cytoplasm)
   Genes: Oxsm
   KEGG R04963

59. 3-oxoacyl-[acyl-carrier-protein] synthase (n-C14:0)
   Dodecanoyl-ACP (n-C12:0ACP) + Malonyl-[acyl-carrier protein] + 168.903 prot_Q148P2 → 3-Oxotetradecanoyl-[acyl-carrier protein] + Acyl carrier protein + CO2  (cytoplasm)
   Genes: Oxsm
   KEGG R04726

60. 3-oxoacyl-[acyl-carrier-protein] synthase (n-C6:0)
   Butyryl-ACP (n-C4:0ACP) + Malonyl-[acyl-carrier protein] + 945.236 prot_A0A0U1RNJ1 → 3-Oxohexanoyl-[acyl-carrier protein] + Acyl carrier protein + CO2  (cytoplasm)
   Genes: Fasn
   KEGG R04952

61. 3-oxoacyl-[acyl-carrier-protein] reductase (n-C6:0)
   3-Oxohexanoyl-[acyl-carrier protein] + H+ + NADPH + 0.137239 prot_A0A0U1RNJ1 → (R)-3-Hydroxyhexanoyl-[acyl-carrier protein] + NADP+  (cytoplasm)
   Genes: Fasn
   KEGG R04953

62. 3-hydroxyacyl-[acyl-carrier-protein] dehydratase (n-C6:0)
   (R)-3-Hydroxyhexanoyl-[acyl-carrier protein] + 0.137239 prot_A0A0U1RNJ1 → H2O + Trans-Hex-2-enoyl-[acyl-carrier protein]  (cytoplasm)
   Genes: Fasn
   KEGG R04954

63. 3-hydroxyacyl-[acyl-carrier-protein] dehydratase (n-C6:0) (reversible)
   H2O + 0.137239 prot_A0A0U1RNJ1 + Trans-Hex-2-enoyl-[acyl-carrier protein] → (R)-3-Hydroxyhexanoyl-[acyl-carrier protein]  (cytoplasm)
   Genes: Fasn
   KEGG R04954

64. 3-hydroxyacyl-[acyl-carrier-protein] dehydratase (n-C6:0)
   (R)-3-Hydroxyhexanoyl-[acyl-carrier protein] → H2O + Trans-Hex-2-enoyl-[acyl-carrier protein]  (cytoplasm)
   Genes: Htd2
   KEGG R04954

65. 3-hydroxyacyl-[acyl-carrier-protein] dehydratase (n-C6:0) (reversible)
   H2O + Trans-Hex-2-enoyl-[acyl-carrier protein] → (R)-3-Hydroxyhexanoyl-[acyl-carrier protein]  (cytoplasm)
   Genes: Htd2
   KEGG R04954

66. 3-oxoacyl-[acyl-carrier-protein] reductase (n-C6:0) (reversible)
   (R)-3-Hydroxyhexanoyl-[acyl-carrier protein] + NADP+ + 0.137239 prot_A0A0U1RNJ1 → 3-Oxohexanoyl-[acyl-carrier protein] + H+ + NADPH  (cytoplasm)
   Genes: Fasn
   KEGG R04953

67. 3-oxoacyl-[acyl-carrier-protein] reductase (n-C6:0)
   3-Oxohexanoyl-[acyl-carrier protein] + H+ + NADPH + 0.384548 prot_A0A068BEQ2 + 0.217593 prot_D3Z6C4 → (R)-3-Hydroxyhexanoyl-[acyl-carrier protein] + NADP+  (cytoplasm)
   Genes: Cbr4 and Hsd17b8
   KEGG R04953

68. 3-oxoacyl-[acyl-carrier-protein] reductase (n-C6:0) (reversible)
   (R)-3-Hydroxyhexanoyl-[acyl-carrier protein] + NADP+ + 0.951932 prot_A0A068BEQ2 + 0.538642 prot_D3Z6C4 → 3-Oxohexanoyl-[acyl-carrier protein] + H+ + NADPH  (cytoplasm)
   Genes: Cbr4 and Hsd17b8
   KEGG R04953

69. Enoyl-[acyl-carrier-protein] reductase (NADH) (n-C6:0)
   H+ + NADH + 0.137239 prot_A0A0U1RNJ1 + Trans-Hex-2-enoyl-[acyl-carrier protein] → Hexanoyl-ACP (n-C6:0ACP) + NAD+  (cytoplasm)
   Genes: Fasn
   KEGG R04955

70. 3-oxoacyl-[acyl-carrier-protein] synthase (n-C8:0)
   Hexanoyl-ACP (n-C6:0ACP) + Malonyl-[acyl-carrier protein] + 945.236 prot_A0A0U1RNJ1 → 3-Oxooctanoyl-[acyl-carrier protein] + Acyl carrier protein + CO2  (cytoplasm)
   Genes: Fasn
   KEGG R04957

71. 3-oxoacyl-[acyl-carrier-protein] reductase (n-C8:0)
   3-Oxooctanoyl-[acyl-carrier protein] + H+ + NADPH + 0.137239 prot_A0A0U1RNJ1 → (R)-3-Hydroxyoctanoyl-[acyl-carrier protein] + NADP+  (cytoplasm)
   Genes: Fasn
   KEGG R04536

72. 3-hydroxyacyl-[acyl-carrier-protein] dehydratase (n-C8:0)
   (R)-3-Hydroxyoctanoyl-[acyl-carrier protein] + 0.137239 prot_A0A0U1RNJ1 → H2O + Trans-Oct-2-enoyl-[acyl-carrier protein]  (cytoplasm)
   Genes: Fasn
   KEGG R04537

73. 3-hydroxyacyl-[acyl-carrier-protein] dehydratase (n-C8:0) (reversible)
   H2O + 0.137239 prot_A0A0U1RNJ1 + Trans-Oct-2-enoyl-[acyl-carrier protein] → (R)-3-Hydroxyoctanoyl-[acyl-carrier protein]  (cytoplasm)
   Genes: Fasn
   KEGG R04537

74. 3-hydroxyacyl-[acyl-carrier-protein] dehydratase (n-C8:0)
   (R)-3-Hydroxyoctanoyl-[acyl-carrier protein] → H2O + Trans-Oct-2-enoyl-[acyl-carrier protein]  (cytoplasm)
   Genes: Htd2
   KEGG R04537

75. 3-hydroxyacyl-[acyl-carrier-protein] dehydratase (n-C8:0) (reversible)
   H2O + Trans-Oct-2-enoyl-[acyl-carrier protein] → (R)-3-Hydroxyoctanoyl-[acyl-carrier protein]  (cytoplasm)
   Genes: Htd2
   KEGG R04537

76. 3-oxoacyl-[acyl-carrier-protein] reductase (n-C8:0) (reversible)
   (R)-3-Hydroxyoctanoyl-[acyl-carrier protein] + NADP+ + 0.137239 prot_A0A0U1RNJ1 → 3-Oxooctanoyl-[acyl-carrier protein] + H+ + NADPH  (cytoplasm)
   Genes: Fasn
   KEGG R04536

77. 3-oxoacyl-[acyl-carrier-protein] reductase (n-C8:0)
   3-Oxooctanoyl-[acyl-carrier protein] + H+ + NADPH + 0.384548 prot_A0A068BEQ2 + 0.217593 prot_D3Z6C4 → (R)-3-Hydroxyoctanoyl-[acyl-carrier protein] + NADP+  (cytoplasm)
   Genes: Cbr4 and Hsd17b8
   KEGG R04536

78. 3-oxoacyl-[acyl-carrier-protein] reductase (n-C8:0) (reversible)
   (R)-3-Hydroxyoctanoyl-[acyl-carrier protein] + NADP+ + 0.951932 prot_A0A068BEQ2 + 0.538642 prot_D3Z6C4 → 3-Oxooctanoyl-[acyl-carrier protein] + H+ + NADPH  (cytoplasm)
   Genes: Cbr4 and Hsd17b8
   KEGG R04536

79. Enoyl-[acyl-carrier-protein] reductase (NADH) (n-C8:0)
   H+ + NADH + 0.137239 prot_A0A0U1RNJ1 + Trans-Oct-2-enoyl-[acyl-carrier protein] → NAD+ + Octanoyl-ACP (n-C8:0ACP)  (cytoplasm)
   Genes: Fasn
   KEGG R04958

80. Enoyl-[acyl-carrier-protein] reductase (NADH) (n-C8:0) (reversible)
   NAD+ + Octanoyl-ACP (n-C8:0ACP) + 0.137239 prot_A0A0U1RNJ1 → H+ + NADH + Trans-Oct-2-enoyl-[acyl-carrier protein]  (cytoplasm)
   Genes: Fasn
   KEGG R04958

81. Enoyl-[acyl-carrier-protein] reductase (NADH) (n-C8:0)
   H+ + NADH + 0.0133268 prot_A2A845 + Trans-Oct-2-enoyl-[acyl-carrier protein] → NAD+ + Octanoyl-ACP (n-C8:0ACP)  (cytoplasm)
   Genes: Mecr
   KEGG R04958

82. Enoyl-[acyl-carrier-protein] reductase (NADH) (n-C8:0) (reversible)
   NAD+ + Octanoyl-ACP (n-C8:0ACP) + 0.634345 prot_A2A845 → H+ + NADH + Trans-Oct-2-enoyl-[acyl-carrier protein]  (cytoplasm)
   Genes: Mecr
   KEGG R04958

83. Fatty-acyl-ACP hydrolase, EC 3.1.2.21
   H2O + Octanoyl-ACP (n-C8:0ACP) → Acyl carrier protein + H+ + Octanoate (N-C8:0)  (cytoplasm)
   Genes: Olah
   KEGG R08157

84. 3-oxoacyl-[acyl-carrier-protein] synthase (n-C8:0)
   Hexanoyl-ACP (n-C6:0ACP) + Malonyl-[acyl-carrier protein] + 168.903 prot_Q148P2 → 3-Oxooctanoyl-[acyl-carrier protein] + Acyl carrier protein + CO2  (cytoplasm)
   Genes: Oxsm
   KEGG R04957

85. Enoyl-[acyl-carrier-protein] reductase (NADH) (n-C6:0) (reversible)
   Hexanoyl-ACP (n-C6:0ACP) + NAD+ + 0.137239 prot_A0A0U1RNJ1 → H+ + NADH + Trans-Hex-2-enoyl-[acyl-carrier protein]  (cytoplasm)
   Genes: Fasn
   KEGG R04955

86. Enoyl-[acyl-carrier-protein] reductase (NADH) (n-C6:0)
   H+ + NADH + 0.0133268 prot_A2A845 + Trans-Hex-2-enoyl-[acyl-carrier protein] → Hexanoyl-ACP (n-C6:0ACP) + NAD+  (cytoplasm)
   Genes: Mecr
   KEGG R04955

87. Enoyl-[acyl-carrier-protein] reductase (NADH) (n-C6:0) (reversible)
   Hexanoyl-ACP (n-C6:0ACP) + NAD+ + 0.634345 prot_A2A845 → H+ + NADH + Trans-Hex-2-enoyl-[acyl-carrier protein]  (cytoplasm)
   Genes: Mecr
   KEGG R04955

88. Fatty-acyl-ACP hydrolase
   H2O + Hexanoyl-ACP (n-C6:0ACP) + 0.912804 prot_standard → Acyl carrier protein + H+ + Hexanoate (N-C6:0)  (cytoplasm)

89. 3-oxoacyl-[acyl-carrier-protein] synthase (n-C6:0)
   Butyryl-ACP (n-C4:0ACP) + Malonyl-[acyl-carrier protein] + 168.903 prot_Q148P2 → 3-Oxohexanoyl-[acyl-carrier protein] + Acyl carrier protein + CO2  (cytoplasm)
   Genes: Oxsm
   KEGG R04952

90. Beta-ketoacyl-ACP synthase
   Acetyl-ACP + Malonyl-[acyl-carrier protein] + 168.903 prot_Q148P2 → Acyl carrier protein + Acetoacetyl-ACP + CO2  (cytoplasm)
   Genes: Oxsm
   KEGG R04355

91. 3R 3 Hydroxybutanoyl acyl carrier proteinNADP oxidoreductase, EC 1.1.1.100
   Acetoacetyl-ACP + H+ + NADPH + 0.137239 prot_A0A0U1RNJ1 → (R)-3-Hydroxybutanoyl-[acp] + NADP+  (cytoplasm)
   Genes: Fasn
   KEGG R04533

92. 3R 3 Hydroxybutanoyl acyl carrier protein hydro lyase
   (R)-3-Hydroxybutanoyl-[acp] + 0.137239 prot_A0A0U1RNJ1 → But-2-enoyl-[acyl-carrier protein] + H2O  (cytoplasm)
   Genes: Fasn
   KEGG R04428

93. Enoyl-[acyl-carrier-protein] reductase (NADPH) (n-C4:0)
   But-2-enoyl-[acyl-carrier protein] + H+ + NADPH + 0.137239 prot_A0A0U1RNJ1 → Butyryl-ACP (n-C4:0ACP) + NADP+  (cytoplasm)
   Genes: Fasn
   KEGG R04428

94. Butyryl-ACP hydrolysis
   Butyryl-ACP (n-C4:0ACP) + H2O + 0.912804 prot_standard → Acyl carrier protein + Butyrate + H+  (cytoplasm)

95. Enoyl-[acyl-carrier-protein] reductase (NADPH) (n-C4:0) (reversible)
   Butyryl-ACP (n-C4:0ACP) + NADP+ + 0.137239 prot_A0A0U1RNJ1 → But-2-enoyl-[acyl-carrier protein] + H+ + NADPH  (cytoplasm)
   Genes: Fasn
   KEGG R04428

96. Enoyl-[acyl-carrier-protein] reductase (NADPH) (n-C4:0)
   But-2-enoyl-[acyl-carrier protein] + H+ + NADPH + 0.251741 prot_A2A845 → Butyryl-ACP (n-C4:0ACP) + NADP+  (cytoplasm)
   Genes: Mecr
   KEGG R04428

97. Enoyl-[acyl-carrier-protein] reductase (NADPH) (n-C4:0) (reversible)
   Butyryl-ACP (n-C4:0ACP) + NADP+ + 0.77893 prot_A2A845 → But-2-enoyl-[acyl-carrier protein] + H+ + NADPH  (cytoplasm)
   Genes: Mecr
   KEGG R04428

98. 3R 3 Hydroxybutanoyl acyl carrier protein hydro lyase (reversible)
   But-2-enoyl-[acyl-carrier protein] + H2O + 0.137239 prot_A0A0U1RNJ1 → (R)-3-Hydroxybutanoyl-[acp]  (cytoplasm)
   Genes: Fasn
   KEGG R04428

99. 3R 3 Hydroxybutanoyl acyl carrier protein hydro lyase
   (R)-3-Hydroxybutanoyl-[acp] → But-2-enoyl-[acyl-carrier protein] + H2O  (cytoplasm)
   Genes: Htd2
   KEGG R04428

100. 3R 3 Hydroxybutanoyl acyl carrier protein hydro lyase (reversible)
   But-2-enoyl-[acyl-carrier protein] + H2O → (R)-3-Hydroxybutanoyl-[acp]  (cytoplasm)
   Genes: Htd2
   KEGG R04428

101. 3R 3 Hydroxybutanoyl acyl carrier proteinNADP oxidoreductase (reversible), EC 1.1.1.100
   (R)-3-Hydroxybutanoyl-[acp] + NADP+ + 0.137239 prot_A0A0U1RNJ1 → Acetoacetyl-ACP + H+ + NADPH  (cytoplasm)
   Genes: Fasn
   KEGG R04533

102. 3R 3 Hydroxybutanoyl acyl carrier proteinNADP oxidoreductase, EC 1.1.1.100
   Acetoacetyl-ACP + H+ + NADPH + 0.384548 prot_A0A068BEQ2 + 0.217593 prot_D3Z6C4 → (R)-3-Hydroxybutanoyl-[acp] + NADP+  (cytoplasm)
   Genes: Cbr4 and Hsd17b8
   KEGG R04533

103. 3R 3 Hydroxybutanoyl acyl carrier proteinNADP oxidoreductase (reversible), EC 1.1.1.100
   (R)-3-Hydroxybutanoyl-[acp] + NADP+ + 0.951932 prot_A0A068BEQ2 + 0.538642 prot_D3Z6C4 → Acetoacetyl-ACP + H+ + NADPH  (cytoplasm)
   Genes: Cbr4 and Hsd17b8
   KEGG R04533

104. Tetradecanoyl acyl carrier proteinmalonyl acyl carrier protein C acyltransferase
   Malonyl-[acyl-carrier protein] + Myristoyl-ACP (n-C14:0ACP) + 168.903 prot_Q148P2 → 3-Oxohexadecanoyl-[acyl-carrier protein] + Acyl carrier protein + CO2  (cytoplasm)
   Genes: Oxsm
   KEGG R04968

105. 3-oxoacyl-[acyl-carrier-protein] synthase (n-C14:0), EC 2.3.1.41, 2.3.1.179
   Malonyl-[acyl-carrier protein] + Palmitoyl-ACP (n-C16:0ACP) + 168.903 prot_Q148P2 → 3-Oxooctadecanoyl-[acyl-carrier protein] + Acyl carrier protein + CO2  (cytoplasm)
   Genes: Oxsm
   KEGG R07762

106. 3-oxoacyl-[acyl-carrier-protein] reductase, EC 1.1.1.100
   3-Oxooctadecanoyl-[acyl-carrier protein] + H+ + NADPH + 0.912804 prot_standard → (R)-3-Hydroxyoctadecanoyl-[acyl-carrier protein] + NADP+  (cytoplasm)
   KEGG R07763

107. 3-oxoacyl-[acyl-carrier-protein] reductase (reversible), EC 1.1.1.100
   (R)-3-Hydroxyoctadecanoyl-[acyl-carrier protein] + NADP+ + 0.912804 prot_standard → 3-Oxooctadecanoyl-[acyl-carrier protein] + H+ + NADPH  (cytoplasm)
   KEGG R07763

108. 3-oxoacyl-[acyl-carrier-protein] reductase, EC 4.2.1.59
   (R)-3-Hydroxyoctadecanoyl-[acyl-carrier protein] + 0.912804 prot_standard → H2O + Trans-octadec-2-enoyl-[acyl-carrier protein]  (cytoplasm)
   KEGG R07764

109. 3-oxoacyl-[acyl-carrier-protein] reductase (reversible), EC 4.2.1.59
   H2O + 0.912804 prot_standard + Trans-octadec-2-enoyl-[acyl-carrier protein] → (R)-3-Hydroxyoctadecanoyl-[acyl-carrier protein]  (cytoplasm)
   KEGG R07764

110. octadecanoyl-[acp] reductase, EC 1.3.1.9
   H+ + NADH + 0.912804 prot_standard + Trans-octadec-2-enoyl-[acyl-carrier protein] → NAD+ + Octadecanoyl-ACP (n-C18:0ACP)  (cytoplasm)
   KEGG R07765

111. Fatty-acyl-ACP hydrolase, Octadecanoate, EC 3.1.2.14
   H2O + Octadecanoyl-ACP (n-C18:0ACP) + 0.912804 prot_standard → Acyl carrier protein + H+ + Octadecanoate (N-C18:0)  (cytoplasm)
   KEGG R08163

112. Fatty acid synthesis reaction, lipid content
   0.036 Docosahexaenoic acid, C22:6 + 0.0113 Eicosenoic acid, C20:1 + 0.0172 Adrenic Acid + 0.0858 Arachidonate + 0.011 Docosapentaenoic Acid + 0.0131 Dihomo-Gamma-Linolenate + 0.257 Hexadecanoate (N-C16:0) + 0.0495 Hexadecenoate (N-C16:1) + 0.0085 Margaric Acid + 0.205 Linoleate + 0.0147 Alpha-Linolenate + 0.0916 Octadecanoate (N-C18:0) + 0.1763 Octadecenoate (N-C18:1) + 0.912804 prot_standard + 0.009 Pentadecanoic Acid + 0.014 Tetradecanoic Acid → 0.0001 Total fatty acid  (cytoplasm)

113. PC(phosphatidylcholine) headgroup acylation using average fatty acid pool
   0.0002 Total fatty acid + Glycerophosphocholine + 2 H+ + 0.912804 prot_standard → 2 H2O + 0.0001 Phosphatidylcholine  (cytoplasm)

114. Generic Human Biomass Reaction
   0.505626 L-Alanine [cytoplasm] + 0.35926 L-Arginine [cytoplasm] + 0.279425 L-Asparagine [cytoplasm] + 0.352607 L-Aspartate [cytoplasm] + 20.745 ATP [cytoplasm] + 0.1495 Cholesterol [cytoplasm] + 0.003145 Cardiolipin [cytoplasm] + 0.039036 Cytidine-5'-Triphosphate [cytoplasm] + 0.046571 L-Cysteine [cytoplasm] + 0.013183 Deoxyadenosine Triphosphate [nucleus] + 0.009442 Deoxycytidine-5'-Triphosphate [nucleus] + 0.009898 Deoxyguanosine-5'-Triphosphate [nucleus] + 0.013091 Deoxythymidine-5'-Triphosphate [nucleus] + 0.275194 D-Glucose 6-Phosphate [cytoplasm] + 0.325996 L-Glutamine [cytoplasm] + 0.385872 L-Glutamate [cytoplasm] + 0.538891 Glycine [cytoplasm] + 0.036117 GTP [cytoplasm] + 20.6508 H2O [cytoplasm] + 0.126406 L-Histidine [cytoplasm] + 0.286078 L-Isoleucine [cytoplasm] + 0.545544 L-Leucine [cytoplasm] + 0.592114 L-Lysine [cytoplasm] + 0.153018 L-Methionine [cytoplasm] + 0.0273 1-Phosphatidyl-1D-Myo-Inositol [cytoplasm] + 2.625e-05 Phosphatidylcholine [cytoplasm] + 0.0535 Phosphatidylethanolamine [cytoplasm] + 0.0034 Phosphatidylglycerol [cytoplasm] + 0.259466 L-Phenylalanine [cytoplasm] + 0.412484 L-Proline [cytoplasm] + 0.912804 prot_standard [cytoplasm] + 0.02376 Phosphatidylserine [cytoplasm] + 0.392525 L-Serine [cytoplasm] + 0.01611 Sphingomyelin [cytoplasm] + 0.31269 L-Threonine [cytoplasm] + 0.013306 L-Tryptophan [cytoplasm] + 0.159671 L-Tyrosine [cytoplasm] + 0.053446 Uridine-5'-TrIphosphate [cytoplasm] + 0.352607 L-Valine [cytoplasm] → 20.6508 ADP [cytoplasm] + 20.6508 H+ [cytoplasm] + 20.6508 Orthophosphate [cytoplasm]

115. Lecithin–cholesterol acyltransferase, pooled phosphatidylcholine, EC 2.3.1.43
   Cholesterol + 0.0001 Phosphatidylcholine + 3.14734 prot_Q792D1 → 0.0001 Pooled cholesterol ester + 0.0001 Lysophosphatidylcholine pool, average acyl composition  (cytoplasm)
   Genes: Lcat

116. Reacylation of pooled lysophosphatidylcholine using average fatty acid pool
   0.0001 Total fatty acid + H+ + 0.0001 Lysophosphatidylcholine pool, average acyl composition + 0.912804 prot_standard → H2O + 0.0001 Phosphatidylcholine  (cytoplasm)

117. Phospholipase hydrolysis of pooled phosphatidylcholine
   H2O + 0.0001 Phosphatidylcholine + 9.31752e-05 prot_P97819 → 0.0001 Total fatty acid + H+ + 0.0001 Lysophosphatidylcholine pool, average acyl composition  (cytoplasm)
   Genes: Pla2g6

118. Phospholipase hydrolysis of pooled phosphatidylcholine
   H2O + 0.0001 Phosphatidylcholine + 1.67967e-05 prot_V5TDK8 → 0.0001 Total fatty acid + H+ + 0.0001 Lysophosphatidylcholine pool, average acyl composition  (cytoplasm)
   Genes: Pla2g2a

119. Phospholipase hydrolysis of pooled phosphatidylcholine
   H2O + 0.0001 Phosphatidylcholine + 5.90169e-05 prot_Q6AXH0 → 0.0001 Total fatty acid + H+ + 0.0001 Lysophosphatidylcholine pool, average acyl composition  (cytoplasm)
   Genes: Pla2g3

120. Phospholipase hydrolysis of pooled phosphatidylcholine
   H2O + 0.0001 Phosphatidylcholine + 8.86621e-05 prot_P47713 → 0.0001 Total fatty acid + H+ + 0.0001 Lysophosphatidylcholine pool, average acyl composition  (cytoplasm)
   Genes: Pla2g4a

121. Phospholipase hydrolysis of pooled phosphatidylcholine
   H2O + 0.0001 Phosphatidylcholine + 1.48772e-05 prot_A0A0G2JH03 → 0.0001 Total fatty acid + H+ + 0.0001 Lysophosphatidylcholine pool, average acyl composition  (cytoplasm)
   Genes: Pla2g12a

122. Phospholipase hydrolysis of pooled phosphatidylcholine
   H2O + 0.0001 Phosphatidylcholine + 1.66032e-05 prot_Q6GTW1 → 0.0001 Total fatty acid + H+ + 0.0001 Lysophosphatidylcholine pool, average acyl composition  (cytoplasm)
   Genes: Pla2g5

123. Phospholipase hydrolysis of pooled phosphatidylcholine
   H2O + 0.0001 Phosphatidylcholine + 1.96421e-05 prot_Q9QZT4 → 0.0001 Total fatty acid + H+ + 0.0001 Lysophosphatidylcholine pool, average acyl composition  (cytoplasm)
   Genes: Pla2g2f

124. Phospholipase hydrolysis of pooled phosphatidylcholine
   H2O + 0.0001 Phosphatidylcholine + 9.20183e-05 prot_P0C871 → 0.0001 Total fatty acid + H+ + 0.0001 Lysophosphatidylcholine pool, average acyl composition  (cytoplasm)
   Genes: Pla2g4b

125. Phospholipase hydrolysis of pooled phosphatidylcholine
   H2O + 0.0001 Phosphatidylcholine + 0.0001042 prot_Q50L42 → 0.0001 Total fatty acid + H+ + 0.0001 Lysophosphatidylcholine pool, average acyl composition  (cytoplasm)
   Genes: Pla2g4e

126. Phosphatidylcholine scramblase
   0.0001 Phosphatidylcholine [cytoplasm] → 0.0001 Phosphatidylcholine [endoplasmic_reticulum]
   MetaNetX MNXR102409

127. Phosphatidylcholine scramblase (reversible)
   0.0001 Phosphatidylcholine [endoplasmic_reticulum] → 0.0001 Phosphatidylcholine [cytoplasm]
   MetaNetX MNXR102409

128. octadecanoyl-[acp] oxidoreductase
   H+ + NADPH + Oxygen + Octadecanoyl-ACP (n-C18:0ACP) + 0.912804 prot_standard → 2 H2O + NADP+ + Cis-octadec-11-enoyl-[acyl-carrier protein] (n-C18:1)  (cytoplasm)
   KEGG R03370

129. Fatty-acyl-ACP hydrolase, Octadecenoate, EC 3.1.2.14
   H2O + Cis-octadec-11-enoyl-[acyl-carrier protein] (n-C18:1) + 0.912804 prot_standard → Acyl carrier protein + H+ + Octadecenoate (N-C18:1)  (cytoplasm)
   KEGG R02814

130. octadecanoyl-[acp] reductase (reversible), EC 1.3.1.9
   NAD+ + Octadecanoyl-ACP (n-C18:0ACP) + 0.912804 prot_standard → H+ + NADH + Trans-octadec-2-enoyl-[acyl-carrier protein]  (cytoplasm)
   KEGG R07765

131. hexadecanoyl-[acyl-carrier protein] hydrolase
   H2O + Palmitoyl-ACP (n-C16:0ACP) + 0.137239 prot_A0A0U1RNJ1 → Acyl carrier protein + H+ + Hexadecanoate (N-C16:0)  (cytoplasm)
   Genes: Fasn
   KEGG R01706

132. hexadecanoyl-[acp]:NADP+ trans-2-oxidoreductase (reversible)
   NADP+ + Palmitoyl-ACP (n-C16:0ACP) + 0.137239 prot_A0A0U1RNJ1 → H+ + NADPH + Trans-Hexadec-2-enoyl-[acyl-carrier protein]  (cytoplasm)
   Genes: Fasn
   KEGG R04970

133. hexadecanoyl-[acp]:NADP+ trans-2-oxidoreductase
   H+ + NADPH + 0.251741 prot_A2A845 + Trans-Hexadec-2-enoyl-[acyl-carrier protein] → NADP+ + Palmitoyl-ACP (n-C16:0ACP)  (cytoplasm)
   Genes: Mecr
   KEGG R04970

134. hexadecanoyl-[acp]:NADP+ trans-2-oxidoreductase (reversible)
   NADP+ + Palmitoyl-ACP (n-C16:0ACP) + 0.77893 prot_A2A845 → H+ + NADPH + Trans-Hexadec-2-enoyl-[acyl-carrier protein]  (cytoplasm)
   Genes: Mecr
   KEGG R04970

135. Tetradecanoyl-[acp] synthesis (reversible)
   Myristoyl-ACP (n-C14:0ACP) + NAD+ + 0.137239 prot_A0A0U1RNJ1 → H+ + NADH + Trans-Tetradec-2-enoyl-[acyl-carrier protein]  (cytoplasm)
   Genes: Fasn
   KEGG R04966

136. Tetradecanoyl-[acp] synthesis
   H+ + NADH + 0.0133268 prot_A2A845 + Trans-Tetradec-2-enoyl-[acyl-carrier protein] → Myristoyl-ACP (n-C14:0ACP) + NAD+  (cytoplasm)
   Genes: Mecr
   KEGG R04966

137. Tetradecanoyl-[acp] synthesis (reversible)
   Myristoyl-ACP (n-C14:0ACP) + NAD+ + 0.634345 prot_A2A845 → H+ + NADH + Trans-Tetradec-2-enoyl-[acyl-carrier protein]  (cytoplasm)
   Genes: Mecr
   KEGG R04966

138. tetradecanoyl-[acyl-carrier protein] hydrolase
   H2O + Myristoyl-ACP (n-C14:0ACP) + 0.137239 prot_A0A0U1RNJ1 → Acyl carrier protein + H+ + Tetradecanoic Acid  (cytoplasm)
   Genes: Fasn
   KEGG R08159

139. Enoyl-[acyl-carrier-protein] reductase (NADPH) (n-C12:0) (reversible)
   Dodecanoyl-ACP (n-C12:0ACP) + NADP+ + 0.137239 prot_A0A0U1RNJ1 → H+ + NADPH + Trans-Dodec-2-enoyl-[acyl-carrier protein]  (cytoplasm)
   Genes: Fasn
   KEGG R04725